L-threonine degradation III (to methylglyoxal) in an organism or community that the file does not name
Subsystem of GCA_040096145.1 (dienerlab/2026_strain_course), a genome-scale metabolic model of an organism or community that the file does not name. It holds 11 reactions and 5 genes.

1. L-Threonine:NAD+ oxidoreductase (rxn01068_c0), EC 1.1.1.103
   NAD + L-Threonine → H+ + NADH + L-2-Amino-acetoacetate  (cytosol)
   Genes: JBBMFH010000018_1_88 or JBBMFH010000019_1_57

2. L-2-amino-3-oxobutanoate decarboxylation (spontaneous) (rxn02666_c0)
   H+ + L-2-Amino-acetoacetate → CO2 + Aminoacetone  (cytosol)

3. Aminoacetone:oxygen oxidoreductase(deaminating)(flavin-containing) (rxn01833_c0), EC 1.4.3.21, 1.4.3.4
   H2O + O2 + Aminoacetone → H2O2 + NH3 + 2-Oxopropanal  (cytosol)
   Genes: JBBMFH010000001_1_331 or JBBMFH010000012_1_10 or JBBMFH010000047_1_3

4. Tyramine:oxygen oxidoreductase(deaminating)(flavin-containing) (rxn01715_c0), EC 1.4.3.21, 1.4.3.4
   H2O + O2 + Tyramine → H2O2 + NH3 + 4-Hydroxyphenylacetaldehyde  (cytosol)
   Genes: JBBMFH010000001_1_331 or JBBMFH010000012_1_10 or JBBMFH010000047_1_3

5. Phenethylamine:oxygen oxidoreductase (deaminating) (rxn01903_c0), EC 1.4.3.21, 1.4.3.4
   H2O + O2 + Phenethylamine → H2O2 + NH3 + alpha-Tolualdehyde  (cytosol)
   Genes: JBBMFH010000001_1_331 or JBBMFH010000012_1_10 or JBBMFH010000047_1_3

6. primary-amine oxidase (rxn02250_c0), EC 1.4.3.21, 1.4.3.4
   H2O + O2 + 1,3-Propanediamine → H2O2 + NH3 + 3-Aminopropanal  (cytosol)
   Genes: JBBMFH010000047_1_3

7. primary-amine oxidase (rxn02828_c0), EC 1.4.3.21, 1.4.3.4
   O2 + N-Methylputrescine → H2O2 + NH3 + 1-Methylpyrrolinium  (cytosol)
   Genes: JBBMFH010000047_1_3

8. 4-(2-Aminoethyl)-1,2-benzenediol:oxygen oxidoreductase(deaminating)(flavin-containing) (rxn02993_c0), EC 1.4.3.21, 1.4.3.4
   H2O + O2 + Dopamine → H2O2 + NH3 + Protocatechuatealdehyde  (cytosol)
   Genes: JBBMFH010000001_1_331 or JBBMFH010000012_1_10 or JBBMFH010000047_1_3

9. rxn03639 (rxn03639_c0), EC 1.4.3.21, 1.4.3.4
   H2O + O2 + N-Methylputrescine → H2O2 + NH3 + 4-Methylaminobutanal  (cytosol)
   Genes: JBBMFH010000047_1_3

10. methylamine:oxygen oxidoreductase (deaminating) (copper-containing) (rxn04140_c0), EC 1.4.3.21, 1.4.3.4
   H2O + O2 + Methanamine → H2O2 + NH3 + Formaldehyde  (cytosol)
   Genes: JBBMFH010000047_1_3

11. primary-amine oxidase (rxn04571_c0), EC 1.4.3.21, 1.4.3.4
   H2O + O2 + Cadaverine → H2O2 + NH3 + 5-Aminopentanal  (cytosol)
   Genes: JBBMFH010000047_1_3

Genes: JBBMFH010000018_1_88, JBBMFH010000019_1_57, JBBMFH010000001_1_331, JBBMFH010000012_1_10, JBBMFH010000047_1_3